One subsystem of AGORA2 Escherichia coli P0299917 2, a genome-scale metabolic model of Escherichia coli P0299917 2, version 2.01: 29 reactions and 29 genes.

reaction | equation | compartment | EC | gene rule | PMID
acyl-CoA dehydrogenase (Isobutiryl-CoA) | 2 isobutyryl-CoA(4-) + O2 → 2 2-Methylprop-2-enoyl-CoA + 2 Water | cytosol | 1.3.8.1 | ECP02999172_RS01245 | -
dihydroxy-acid dehydratase (2,3-dihydroxy-3-methylbutanoate) | (R)-2,3-Dihydroxy-3-methylbutanoate → 3-methyl-2-oxobutanoate + Water | cytosol | 4.2.1.9 | 1116048.3.4181.peg | -
3-methyl-2-oxobutanoate synthase | 3-Carboxy-3-hydroxy-4-methylpentanoate + Coenzyme A + proton ⇌ 3-methyl-2-oxobutanoate + Acetyl-CoA + Water | cytosol | 2.3.3.13, 4.1.3.12 | 1116048.3.69.peg | -
Valine Transaminase | 2-Oxoglutarate + L-valine ⇌ 3-methyl-2-oxobutanoate + L-glutamate | cytosol | 2.6.1.42, 2.6.1.6 | 1116048.3.4180_18.peg | -
Valine-pyruvate aminotransferase, reversible | Pyruvate + L-valine ⇌ 3-methyl-2-oxobutanoate + L-alanine | cytosol | 2.6.1.66 | 1116048.3.3968.peg | -
Isoleucine Transaminase | 2-Oxoglutarate + L-isoleucine ⇌ 3-methyl-2-oxopentanoate + L-glutamate | cytosol | 2.6.1.42 | 1116048.3.4180_18.peg | -
2-oxoisovalerate dehydrogenase (acylating; 3-methyl-2-oxopentanoate) | 3-methyl-2-oxopentanoate + Coenzyme A + Nicotinamide adenine dinucleotide → 2-methylbutanoyl-CoA(4-) + Carbon dioxide + Nicotinamide adenine dinucleotide - reduced | cytosol | 1.2.1.25 | - | -
(S)-2-methylbutanoyl-CoA:oxygen 2,3-oxidoreductase | 2 2-methylbutanoyl-CoA(4-) + O2 → 2 2-methylcrotonoyl-CoA(4-) + 2 Water | cytosol | 1.3.8.1 | ECP02999172_RS01245 | -
Leucine Transaminase | 2-Oxoglutarate + L-leucine ⇌ 4-methyl-2-oxopentanoate + L-glutamate | cytosol | 2.6.1.42, 2.6.1.6, 2.6.1.67 | 1116048.3.4180_18.peg | -
2-oxoisovalerate dehydrogenase (acylating; 4-methyl-2-oxopentaoate) | 4-methyl-2-oxopentanoate + Coenzyme A + Nicotinamide adenine dinucleotide ⇌ Carbon dioxide + Isovaleryl-CoA + Nicotinamide adenine dinucleotide - reduced | cytosol | 1.2.1.25 | - | -
3 hydroxyisobutyrate dehydrogenase | 3-hydroxy-2-methylpropanoate + Nicotinamide adenine dinucleotide → 2-methyl-3-oxopropanoate + proton + Nicotinamide adenine dinucleotide - reduced | cytosol | 1.1.1.31 | ECP02999172_RS13725 or ECP02999172_RS21765 | -
(2R,3S)-3-methylmalate:NAD+ oxidoreductase | D-erythro-3-Methylmalate + Nicotinamide adenine dinucleotide → 2-Oxobutanoate + Carbon dioxide + Nicotinamide adenine dinucleotide - reduced | cytosol | - | 1116048.3.68.peg | -
(S)-2-Aceto-2-hydroxybutanoate pyruvate-lyase (carboxylating) | 2-Oxobutanoate + Hydroxy ethyl Thiamin diphosphate ⇌ (S)-2-Aceto-2-hydroxybutanoate + Thiamine diphosphate | cytosol | 2.2.1.6 | 1116048.3.4083_7.peg or 1116048.3.4084_6.peg or 1116048.3.4178_6.peg or 1116048.3.4179_7.peg or 1116048.3.74_6.peg or 1116048.3.75_7.peg | -
(S)-2-Aceto-2-hydroxybutanoate isomerase | (S)-2-Aceto-2-hydroxybutanoate ⇌ (R)-3-Hydroxy-3-methyl-2-oxopentanoate | cytosol | 1.1.1.86, 5.4.99.3 | ECP02999172_RS21265 | -
(R)-2,3-Dihydroxy-3-methylpentanoate:NADP+ oxidoreductase | (R)-2,3-Dihydroxy-3-methylpentanoate + Nicotinamide adenine dinucleotide phosphate ⇌ (R)-3-Hydroxy-3-methyl-2-oxopentanoate + proton + Nicotinamide adenine dinucleotide phosphate - reduced | cytosol | 1.1.1.86 | ECP02999172_RS21265 | -
ketol-acid reductoisomerase (2-Acetolactate) | (S)-2-Aceto-2-hydroxybutanoate + proton + Nicotinamide adenine dinucleotide phosphate - reduced ⇌ (R)-2,3-Dihydroxy-3-methylpentanoate + Nicotinamide adenine dinucleotide phosphate | cytosol | 1.1.1.86 | 1116048.3.4186.peg | -
Dihydroxy-acid dehydratase (2,3-dihydroxy-3-methylpentanoate) | (R)-2,3-Dihydroxy-3-methylpentanoate → 3-methyl-2-oxopentanoate + Water | cytosol | 4.2.1.9 | 1116048.3.4181.peg | -
pyruvatethiamin diphosphate acetaldehydetransferase | proton + Pyruvate + Thiamine diphosphate → Carbon dioxide + Hydroxy ethyl Thiamin diphosphate | cytosol | 2.2.1.6 | ((ECP02999172_RS20695 or ECP02999172_RS24740 or ECP02999172_RS21230 or ECP02999172_RS00375) and (ECP02999172_RS21225 or ECP02999172_RS00370 or ECP02999172_RS20700)) or ECP02999172_RS00555 | -
2-Acetolactate pyruvate-lyase (carboxylating) | (S)-2-Acetolactate + Thiamine diphosphate ⇌ Hydroxy ethyl Thiamin diphosphate + Pyruvate | cytosol | 2.2.1.6 | 1116048.3.4083_7.peg or 1116048.3.4084_6.peg or 1116048.3.4178_6.peg or 1116048.3.4179_7.peg or 1116048.3.74_6.peg or 1116048.3.75_7.peg | -
Lipoamide synthase | S-Acetyldihydrolipoamide + Thiamine diphosphate → Hydroxy ethyl Thiamin diphosphate + lipoamide | cytosol | 1.2.4.1 | ECP02999172_RS00555 | -
3-isopropylmalate dehydrogenase (EC 1.1.1.85) | 3-Carboxy-2-hydroxy-4-methylpentanoate + Nicotinamide adenine dinucleotide ⇌ 3-Carboxy-4-methyl-2-oxopentanoate + proton + Nicotinamide adenine dinucleotide - reduced | cytosol | 1.1.1.85 | 1116048.3.68.peg | -
2-Oxo-4-methyl-3-carboxypentanoate decarboxylation | 3-Carboxy-4-methyl-2-oxopentanoate + proton → 4-methyl-2-oxopentanoate + Carbon dioxide | cytosol | 1.1.1.85 | - | -
3-isopropylmalate dehydratase | 3-Carboxy-2-hydroxy-4-methylpentanoate ⇌ 2-Isopropylmaleate + Water | cytosol | 4.2.1.33 | 1116048.3.66_16.peg or 1116048.3.67_15.peg | -
2-isopropylmalate hydratase | 2-Isopropylmaleate + Water ⇌ 3-Carboxy-3-hydroxy-4-methylpentanoate | cytosol | 4.2.1.33 | 1116048.3.66_16.peg or 1116048.3.67_15.peg | -
ketol-acid reductoisomerase (2,3-dihydroxy-3-methylbutanoate) | (R)-2,3-Dihydroxy-3-methylbutanoate + Nicotinamide adenine dinucleotide phosphate ⇌ (S)-2-Acetolactate + proton + Nicotinamide adenine dinucleotide phosphate - reduced | cytosol | 1.1.1.86 | 1116048.3.4186.peg | -
(S)-2-Acetolactate isomerase | (S)-2-Acetolactate ⇌ 2-Oxo-3-hydroxyisovalerate | cytosol | 5.4.99.3, 1.1.1.86 | 1116048.3.4186.peg | -
ketol-acid reductoisomerase (2,3-dihydroxy-3-methylbutanoate) | (R)-2,3-Dihydroxy-3-methylbutanoate + Nicotinamide adenine dinucleotide phosphate ⇌ 2-Oxo-3-hydroxyisovalerate + proton + Nicotinamide adenine dinucleotide phosphate - reduced | cytosol | 1.1.1.86 | 1116048.3.4186.peg | -
2-Methylacetyl-CoA thiolase | 2-methylacetoacetyl-CoA(4-) + Coenzyme A → Acetyl-CoA + Propanoyl-CoA | cytosol | 2.3.1.16 | ECP02999172_RS21760 or ECP02999172_RS13730 | -
Methylmalonyl Coenzyme A Decarboxylase | proton + (S)-methylmalonyl-CoA(5-) → Carbon dioxide + Propanoyl-CoA | cytosol | 4.1.1.9 | ECP02999172_RS16620 | -

Genes: ECP02999172_RS21265, 1116048.3.69.peg, 1116048.3.4083_7.peg, 1116048.3.4084_6.peg, 1116048.3.4178_6.peg, 1116048.3.4179_7.peg, 1116048.3.74_6.peg, 1116048.3.75_7.peg, ECP02999172_RS20695, ECP02999172_RS24740, ECP02999172_RS21230, ECP02999172_RS00375, ECP02999172_RS21225, ECP02999172_RS00370, ECP02999172_RS20700, ECP02999172_RS00555, ECP02999172_RS01245, 1116048.3.4186.peg, 1116048.3.4181.peg, ECP02999172_RS13725, ECP02999172_RS21765, 1116048.3.4180_18.peg, 1116048.3.68.peg, 1116048.3.66_16.peg, 1116048.3.67_15.peg, ECP02999172_RS21760, ECP02999172_RS13730, ECP02999172_RS16620, 1116048.3.3968.peg

Subsystem: Valine, leucine, and isoleucine metabolism